One subsystem of 1196163.3 (emmamglass/PATHGENN), a genome-scale metabolic model of Listeria monocytogenes serotype 1/2b str. 10-0810: 48 reactions and 51 genes.
The model file names no subsystems; reactions are grouped by the subsystem or pathway that their identifiers have in BiGG, VMH, KEGG or MetaCyc, so a group may be only a fragment of its pathway.
Identifiers like lmf:LMOf2365_1208 are KEGG genes, often of other species, which seem to stand in for this genome's matching genes.

1. S-Adenosyl-L-methionine:precorrin-3B C17-methyltransferase, EC 2.1.1.131
   Precorrin 3B + S-Adenosyl-L-methionine ⇌ Precorrin 4 + S-Adenosyl-homocysteine + 2 H+  (cytosol)
   Genes: lmf:LMOf2365_1208

2. precorrin-3B C17-methyltransferase, EC 2.1.1.131
   Cobalt-precorrin 3 + S-Adenosyl-L-methionine ⇌ Cobalt-precorrin 4 + S-Adenosyl-homocysteine + H+  (cytosol)
   Genes: lmf:LMOf2365_1208

3. S-Adenosyl-L-Methionine:Cobalt-Precorrin-5B (C1)-Methyltransferase, EC 2.1.1.195
   Cobalt-precorrin 5B + S-Adenosyl-L-methionine ⇌ Cobalt-precorrin 6 + S-Adenosyl-homocysteine + H+  (cytosol)
   Genes: fpa:FPR_29210 or pth:PTH_0951 or lmf:LMOf2365_1203 or fpr:FP2_02770

4. S-adenosyl-L-methionine:precorrin-4 C11 methyltransferase, EC 2.1.1.133
   S-Adenosyl-L-methionine + Precorrin 4 ⇌ Precorrin 5 + S-Adenosyl-homocysteine + H+  (cytosol)
   Genes: lmf:LMOf2365_1206

5. Precorrin-4 C11-Methyltransferase, EC 2.1.1.133
   S-Adenosyl-L-methionine + Cobalt-precorrin 4 ⇌ Cobalt-precorrin 5 + S-Adenosyl-homocysteine  (cytosol)
   Genes: lmf:LMOf2365_1206

6. Uroporphyrinogen Methyltransferase, EC 2.1.1.107
   2 S-Adenosyl-L-methionine + UroporphyrinogenIII ⇌ 2 S-Adenosyl-homocysteine + H+ + Precorrin 2  (cytosol)
   Genes: hhk:HH1059_16390 or lmf:LMOf2365_1210

7. Precorrin 5 <=> Precorrin 6X, EC 2.1.1.152
   H2O + S-Adenosyl-L-methionine + Precorrin 5 ⇌ Precorrin 6A + S-Adenosyl-homocysteine + Acetate + 2 H+  (cytosol)
   Genes: mbry:B1812_16085

8. S-Adenosyl-L-methionine:precorrin-4 C20-methyltransferase, EC 2.1.1.130
   S-Adenosyl-L-methionine + Precorrin 2 ⇌ Precorrin 3A + S-Adenosyl-homocysteine + H+  (cytosol)
   Genes: lmf:LMOf2365_1212

9. S-adenosyl-L-methionine:cobalt-factor-II C20-methyltransferase, EC 2.1.1.151
   S-Adenosyl-L-methionine + Cobalt-precorrin 2 ⇌ Cobalt-factor III + S-Adenosyl-homocysteine + H+  (cytosol)
   Genes: lmf:LMOf2365_1212

10. precorrin-6Y:NADP+ oxidoreductase, EC 1.3.1.54
   Precorrin 6B + NADP ⇌ Precorrin 6A + NADPH + H+  (cytosol)
   Genes: lmc:Lm4b_01204

11. S-Adenosyl-L-methionine:uroporphyrin-III C-methyltransferase, EC 1.3.1.76
   Precorrin 2 + NAD ⇌ NADH + 2 H+ + Sirohydrochlorin  (cytosol)
   Genes: hhk:HH1059_16390 or lmf:LMOf2365_1148

12. Anaerobic Cobalt Chelatase, EC 4.99.1.3
   Co2+ + Sirohydrochlorin ⇌ Cobalt-precorrin 2 + 2 H+  (cytosol)
   Genes: lmf:LMOf2365_1211 or lgo:JCM16774_2166 or kal:KALB_1452

13. Sirohydrochlorin Ferrochelatase, EC 4.99.1.4
   Sirohydrochlorin + Fe2+ ⇌ Siroheme + 2 H+  (cytosol)
   Genes: hhk:HH1059_16390 or lmf:LMOf2365_1148

14. Cobalt-Precorrin5A Hydrolase, EC 3.7.1.12
   H2O + Cobalt-precorrin 5 ⇌ H+ + Acetaldehyde + Cobalt-precorrin 5B  (cytosol)
   Genes: lmf:LMOf2365_1207

15. precorrin-6A reductase, EC 1.3.1.54
   NADPH + 2 H+ + Cobalt-precorrin 6 ⇌ Cobalt-precorrin 6B + NADP  (cytosol)
   Genes: lmc:Lm4b_01204

16. ATP:cobinamide Cobeta-adenosyltransferase, EC 2.5.1.17
   Cobinamide + ATP ⇌ Triphosphate + Adenosyl cobinamide  (cytosol)
   Genes: lmo:lmo1209 or tto:Thethe_02117

17. ATP:cob(I)yrinic acid-a,c-diamide Cobeta-adenosyltransferase, EC 2.5.1.17
   Cob(I)yrinate diamide + ATP ⇌ Adenosyl cobyrinate diamide + Triphosphate  (cytosol)
   Genes: lmo:lmo1209 or tto:Thethe_02117

18. Atp:Cob(I)Alamin Co-Beta-Adenosyltransferase, EC 2.5.1.17
   Cbl + ATP ⇌ Calomide + Triphosphate  (cytosol)
   Genes: lmo:lmo1209 or tto:Thethe_02117 or lmf:LMOf2365_1191

19. Cobs, EC 2.7.8.26
   alpha-Ribazole + Adenosylcobinamide-GDP ⇌ H+ + GMP + Calomide  (cytosol)
   Genes: lmc:Lm4b_01153

20. adenosylcobyric acid synthase (glutamine-hydrolysing), EC 6.3.5.10
   4 H2O + 4 ATP + 4 L-Glutamine + Adenosyl cobyrinate diamide ⇌ Adenosylcobyric acid + 4 ADP + 4 Phosphate + 4 L-Glutamate + 4 H+  (cytosol)
   Genes: lmw:LMOSLCC2755_1200

21. Cobyrinate:L-Glutamine Amido-Ligase (Adp-Forming), EC 6.3.5.11
   2 H2O + 2 ATP + 2 L-Glutamine + Cobyrinate ⇌ Cob(II)yrinate diamide + 2 ADP + 2 Phosphate + 2 L-Glutamate + 2 H+  (cytosol)
   Genes: lmot:LMOSLCC2540_1170

22. rxn06887, EC 6.3.5.9
   2 H2O + 2 ATP + 2 L-Glutamine + Hydrogenobyrinate ⇌ Hydrogenobyrinate diamide + 2 ADP + 2 Phosphate + 2 L-Glutamate + 2 H+  (cytosol)
   Genes: lmot:LMOSLCC2540_1170

23. Adenosylcobinamide-Phosphate Synthase, EC 6.3.1.10
   ATP + (R)-1-Aminopropan-2-yl phosphate + Adenosylcobyric acid ⇌ ADP + Phosphate + H+ + Adenosyl cobinamide phosphate  (cytosol)
   Genes: lmf:LMOf2365_1201

24. rxn04413, EC 2.7.1.156
   Adenosyl cobinamide + GTP ⇌ Adenosyl cobinamide phosphate + GDP + H+  (cytosol)
   Genes: lmc:Lm4b_01152 or adg:Adeg_1704

25. Adenosyl cobinamide phosphate guanyltransferase, EC 2.7.7.62
   GTP + Adenosyl cobinamide phosphate ⇌ Adenosylcobinamide-GDP + PPi  (cytosol)
   Genes: lmc:Lm4b_01152 or adg:Adeg_1704

26. Adenosyl cobinamide kinase, EC 2.7.1.156
   Adenosyl cobinamide + ATP ⇌ Adenosyl cobinamide phosphate + ADP + H+  (cytosol)
   Genes: lmc:Lm4b_01152 or adg:Adeg_1704

27. adenosylcobyric acid:(R)-1-aminopropan-2-ol ligase (ADP-forming), EC 6.3.1.10
   1-Aminopropan-2-ol + ATP + Adenosylcobyric acid ⇌ ADP + Phosphate + H+ + Adenosyl cobinamide  (cytosol)
   Genes: lmf:LMOf2365_1201

28. (S)-4-Amino-5-oxopentanoate 4,5-aminomutase, EC 5.4.3.8
   L-Glutamate1-semialdehyde ⇌ 5-Aminolevulinate  (cytosol)
   Genes: lmc:Lm4b_01699 or lmf:LMOf2365_1574

29. 5-Aminolevulinate hydro-lyase(adding 5-aminolevulinate and, EC 4.2.1.24
   2 5-Aminolevulinate → 2 H2O + H+ + Porphobilinogen  (cytosol)
   Genes: lmf:LMOf2365_1575

30. (4-[2-carboxyethyl]-3-[carboxymethyl]pyrrol-2-yl)methyltransferase (hydrolysing), EC 2.5.1.61, 4.3.1.8
   4 Porphobilinogen + H2O → 4 NH3 + Hydroxymethylbilane  (cytosol)
   Genes: lmf:LMOf2365_1577

31. Hydroxymethylbilane hydro-lyase(cyclizing), EC 4.2.1.75
   Hydroxymethylbilane ⇌ UroporphyrinogenIII + H2O  (cytosol)
   Genes: lmf:LMOf2365_1576 or lmf:LMOf2365_1210 or ial:IALB_0540

32. Uroporphyrinogen Iii Decarboxylase, EC 4.1.1.37
   4 H+ + UroporphyrinogenIII → 4 CO2 + CoproporphyrinogenIII  (cytosol)
   Genes: lmf:LMOf2365_2245

33. Coproporphyrinogen-Iii:S-Adenosyl-L-Methionine Oxidoreductase(Decarboxylating), EC 1.3.98.3, 1.3.99.22
   CoproporphyrinogenIII + 2 S-Adenosyl-L-methionine ⇌ ProtoporphyrinogenIX + 2 5'-Deoxyadenosine + 2 CO2 + 2 L-Methionine  (cytosol)
   Genes: bwh:A9C19_05950 or csr:Cspa_c34350

34. Protoporphyrinogen Oxidase (Ppox), EC 1.3.3.4
   3 O2 + 2 ProtoporphyrinogenIX ⇌ 6 H2O + 2 Protoporphyrin  (cytosol)
   Genes: lmc:Lm4b_00902

35. FCLT, EC 4.99.1.1
   Protoporphyrin + Fe2+ ⇌ Heme + 2 H+  (cytosol)
   Genes: aaci:ASQ49_08020 or lmf:LMOf2365_2244

36. Heme O Biosynthesis, EC 2.5.1.-
   H2O + Heme + Farnesyldiphosphate ⇌ hemeO + PPi + H+  (cytosol)
   Genes: lmf:LMOf2365_2088

37. Magnesium-protoporphyrin IX chelatase, EC 6.6.1.1
   Mg + H2O + ATP + Protoporphyrin ⇌ Mg-protoporphyrin IX + ADP + Phosphate + 3 H+  (cytosol)
   Genes: mka:MK0192 or gvi:gvip115

38. 3-hydroxyethylbacteriochlorophyllide-a:ferredoxin oxidoreductase
   2-devinyl-2-hydroxyethylchlorophyllide a + 2 H+ + Reducedferredoxin ⇌ 3-Hydroxyethylbacteriochlorophyllide a + Oxidizedferredoxin  (cytosol)
   Genes: mpur:MARPU_13275

39. 3-vinylbacteriochlorophyllide-a:ferredoxin oxidoreductase
   Chlorophyllide + 2 H+ + Reducedferredoxin ⇌ 2-deacetyl-2-vinyl bacteriochlorophyllide a + Oxidizedferredoxin  (cytosol)
   Genes: mpur:MARPU_13275

40. RXN-10642, EC 4.1.1.37
   UroporphyrinogenI + 4 H+ → CoproporphyrinogenI + 4 CO2  (cytosol)
   Genes: lmf:LMOf2365_2245

41. precorrin-8X methylmutase, EC 5.4.1.2, 5.4.99.60
   Cobalt-precorrin 8 ⇌ Cobyrinate + H+  (cytosol)
   Genes: lmf:LMOf2365_1202

42. Precorrin 8X 11,12-methylmutase, EC 5.4.1.2, 5.4.99.61
   Precorrin 8 + 3 H+ ⇌ Hydrogenobyrinate  (cytosol)
   Genes: lmf:LMOf2365_1202

43. Ferroxidase, Iron Ii:Oxygen Oxidoreductase, EC 1.16.3.1
   O2 + 4 H+ + 4 Fe2+ ⇌ 4 fe3 + 2 H2O  (cytosol)
   Genes: smt:Smal_1283

44. CobT, EC 2.4.2.21
   Dimethylbenzimidazole + Nicotinate ribonucleotide ⇌ H+ + Niacin + alpha-Ribazole 5'-phosphate  (cytosol)
   Genes: bpsa:BBU_1201

45. alpha-ribazole 5-phosphate phosphatase, EC 3.1.3.73
   alpha-Ribazole 5'-phosphate + H2O → alpha-Ribazole + Phosphate  (cytosol)
   Genes: cig:E7741_09155 or lba:Lebu_0267 or lmc:Lm4b_01154 or thep:DYI95_010310

46. Atp-Dependent Ferredoxin:Protochlorophyllide-A 7,8-Oxidoreductase, EC 1.18.-.-, 1.3.7.7
   Protochlorophyllide + H2O + ATP + H+ ⇌ ADP + Phosphate + Chlorophyllide  (cytosol)
   Genes: paa:Paes_2027

47. threonine-phosphate synthase, EC 2.7.1.-, 2.7.1.177
   ATP + L-Threonine ⇌ ADP + H+ + L-Threonine phosphate  (cytosol)
   Genes: lmoz:LM1816_08278

48. L-threonine-O-3-phosphate carboxy-lyase, EC 4.1.1.81
   L-Threonine phosphate + H+ → (R)-1-Aminopropan-2-yl phosphate + CO2  (cytosol)
   Genes: lmh:LMHCC_1481

Subsystem: Porphyrin and chlorophyll metabolism